Cardiolipin Biosynthesis CL(16:0/22:5(7Z,10Z,13Z,16Z,19Z)/22:6(4Z,7Z,10Z,13Z,16Z,19Z)/20:4(5Z,8Z,11Z,14Z)) (SMP0208124)

Organism: Homo sapiens
Category: Metabolite Pathway / Metabolic

Description:
Cardiolipin (CL) is an important component of the inner mitochondrial membrane where it constitutes about 20% of the total lipid composition. It is essential for the optimal function of numerous enzymes that are involved in mitochondrial energy metabolism (Wikipedia). Cardiolipin biosynthesis occurs mainly in the mitochondria, but there also exists an alternative synthesis route for CDP-diacylglycerol that takes place in the endoplasmic reticulum. This second route may supplement this pathway. All membrane-localized enzymes are coloured dark green in the image. First, dihydroxyacetone phosphate (or glycerone phosphate) from glycolysis is used by the cytosolic enzyme glycerol-3-phosphate dehydrogenase [NAD(+)] to synthesize sn-glycerol 3-phosphate. Second, the mitochondrial outer membrane enzyme glycerol-3-phosphate acyltransferase esterifies an acyl-group to the sn-1 position of sn-glycerol 3-phosphate to form 1-acyl-sn-glycerol 3-phosphate (lysophosphatidic acid or LPA). Third, the enzyme 1-acyl-sn-glycerol-3-phosphate acyltransferase converts LPA into phosphatidic acid (PA or 1,2-diacyl-sn-glycerol 3-phosphate) by esterifying an acyl-group to the sn-2 position of the glycerol backbone. PA is then transferred to the inner mitochondrial membrane to continue cardiolipin synthesis. Fourth, magnesium-dependent phosphatidate cytidylyltransferase catalyzes the conversion of PA into CDP-diacylglycerol. Fifth, CDP-diacylglycerol--glycerol-3-phosphate 3-phosphatidyltransferase synthesizes phosphatidylglycerophosphate (PGP). Sixth, phosphatidylglycerophosphatase and protein-tyrosine phosphatase dephosphorylates PGP to form phosphatidylglycerol (PG). Last, cardiolipin synthase catalyzes the synthesis of cardiolipin by transferring a phosphatidyl group from a second CDP-diacylglycerol to PG. It requires a divalent metal cation cofactor.

Reactions among these elements:
1. Dihydroxyacetone phosphate + NADH => Glycerol 3-phosphate + NAD; catalysed by Glycerol-3-phosphate dehydrogenase [NAD(+)], cytoplasmic (GPD1)
2. LysoPA(16:0/0:0) + Clupanodonoyl-CoA => PA(16:0/22:5(7Z,10Z,13Z,16Z,19Z)) + Coenzyme A; catalysed by 1-Acyl-sn-glycerol-3-phosphate acyltransferase epsilon (AGPAT5)
3. Cytidine triphosphate + PA(16:0/22:5(7Z,10Z,13Z,16Z,19Z)) => Pyrophosphate + CDP-DG(16:0/22:5(7Z,10Z,13Z,16Z,19Z)); catalysed by Phosphatidate cytidylyltransferase 2 (CDS2)
4. CDP-DG(16:0/22:5(7Z,10Z,13Z,16Z,19Z)) + Glycerol 3-phosphate => PGP(16:0/22:5(7Z,10Z,13Z,16Z,19Z)) + Cytidine monophosphate; catalysed by CDP-diacylglycerol--glycerol-3-phosphate 3-phosphatidyltransferase, mitochondrial (PGS1)

Proteins:
Glycerol-3-phosphate dehydrogenase [NAD(+)], cytoplasmic (GPD1, P21695); 1-Acyl-sn-glycerol-3-phosphate acyltransferase epsilon (AGPAT5, Q9NUQ2); Phosphatidate cytidylyltransferase 2 (CDS2, O95674); CDP-diacylglycerol--glycerol-3-phosphate 3-phosphatidyltransferase, mitochondrial (PGS1, Q32NB8); Phosphatidylglycerophosphatase and protein-tyrosine phosphatase 1 (PTPMT1, Q8WUK0); Cardiolipin synthase (CRLS1, Q9UJA2); Glycerol-3-phosphate acyltransferase

Genes in the diagram:
GPAM

Metabolites:
CDP-DG(16:0/22:5(7Z,10Z,13Z,16Z,19Z)); CDP-DG(22:6(4Z,7Z,10Z,13Z,16Z,19Z)/20:4(5Z,8Z,11Z,14Z)); Clupanodonoyl-CoA; Coenzyme A; Cytidine monophosphate; Cytidine triphosphate; Dihydroxyacetone phosphate; Glycerol 3-phosphate; Hydrogen Ion; LysoPA(16:0/0:0); NAD; NADH; PA(16:0/22:5(7Z,10Z,13Z,16Z,19Z)); PG(16:0/16:0); PGP(16:0/22:5(7Z,10Z,13Z,16Z,19Z)); Phosphate; Pyrophosphate; Water

References:
PMID 16678169, PMID 21173190, PMID 22409430, PMID 16460752, PMID 24549054, PMID 7772607, PMID 14702039, PMID 17974005